# Cardiolipin Biosynthesis CL(a-13:0/i-13:0/i-12:0/i-15:0) (SMP0045694, PW046600)

Organism: Homo sapiens
Category: Disease

## Reactions and transport
1. NADH + Dihydroxyacetone phosphate + Hydrogen Ion => NAD + Glycerol 3-phosphate; catalysed by Glycerol-3-phosphate dehydrogenase [NAD(+)], cytoplasmic (GPD1)
2. Anteisotridecanoyl-CoA + Glycerol 3-phosphate => Coenzyme A + LPA(a-13:0/0:0); catalysed by Glycerol-3-phosphate acyltransferase 1, mitochondrial (GPAM)
3. LPA(a-13:0/0:0) + Isotridecanoyl-CoA => Coenzyme A + PA(a-13:0/i-13:0); catalysed by 1-acyl-sn-glycerol-3-phosphate acyltransferase epsilon (AGPAT5)
4. Cytidine triphosphate + PA(a-13:0/i-13:0) => CDP-DG(a-13:0/i-13:0) + Pyrophosphate; catalysed by Phosphatidate cytidylyltransferase 2 (CDS2); EC 2.7.7.41
5. CDP-DG(a-13:0/i-13:0) + Glycerol 3-phosphate => Cytidine monophosphate + PGP(a-13:0/i-13:0); catalysed by CDP-diacylglycerol--glycerol-3-phosphate 3-phosphatidyltransferase, mitochondrial (PGS1); EC 2.7.8.5
6. PGP(a-13:0/i-13:0) + Water => PG(a-13:0/i-13:0) + Phosphate; catalysed by Phosphatidylglycerophosphatase and protein-tyrosine phosphatase 1 (PTPMT1)
7. PG(a-13:0/i-13:0) + CDP-DG(i-12:0/i-15:0) => Cytidine monophosphate + CL(a-13:0/i-13:0/i-12:0/i-15:0); catalysed by Cardiolipin synthase (CRLS1)

## Linked pathways
Glycolysis via Dihydroxyacetone phosphate

## Proteins
Phosphatidate cytidylyltransferase 2 (CDS2, O95674); Cardiolipin synthase (CRLS1, Q9UJA2); CDP-diacylglycerol--glycerol-3-phosphate 3-phosphatidyltransferase, mitochondrial (PGS1, Q32NB8); Glycerol-3-phosphate acyltransferase 1, mitochondrial (GPAM, Q9HCL2); Glycerol-3-phosphate dehydrogenase [NAD(+)], cytoplasmic (GPD1, P21695); Phosphatidylglycerophosphatase and protein-tyrosine phosphatase 1 (PTPMT1, Q8WUK0); 1-acyl-sn-glycerol-3-phosphate acyltransferase epsilon (AGPAT5, Q9NUQ2)

## Metabolites
Anteisotridecanoyl-CoA; CDP-DG(a-13:0/i-13:0); CDP-DG(i-12:0/i-15:0); CL(a-13:0/i-13:0/i-12:0/i-15:0); Coenzyme A; Cytidine monophosphate; Cytidine triphosphate; Dihydroxyacetone phosphate; Glycerol 3-phosphate; Hydrogen Ion; Isotridecanoyl-CoA; LPA(a-13:0/0:0); NAD; NADH; PA(a-13:0/i-13:0); PG(a-13:0/i-13:0); PGP(a-13:0/i-13:0); Phosphate; Pyrophosphate; Water

## Description
Cardiolipin (CL) is an important component of the inner mitochondrial membrane where it constitutes about 20% of the total lipid composition. It is essential for the optimal function of numerous enzymes that are involved in mitochondrial energy metabolism. (Wikipedia) Cardiolipin biosynthesis occurs mainly in the mitochondria, but there also exists an alternative synthesis route for CDP-diacylglycerol that takes place in the endoplasmic reticulum. This second route may supplement this pathway. All membrane-localized enzymes are coloured dark green in the image. First, dihydroxyacetone phosphate (or glycerone phosphate) from glycolysis is used by the cytosolic enzyme glycerol-3-phosphate dehydrogenase [NAD(+)] to synthesize sn-glycerol 3-phosphate. Second, the mitochondrial outer membrane enzyme glycerol-3-phosphate acyltransferase esterifies an acyl-group to the sn-1 position of sn-glycerol 3-phosphate to form 1-acyl-sn-glycerol 3-phosphate (lysophosphatidic acid or LPA). Third, the enzyme 1-acyl-sn-glycerol-3-phosphate acyltransferase converts LPA into phosphatidic acid (PA or 1,2-diacyl-sn-glycerol 3-phosphate) by esterifying an acyl-group to the sn-2 position of the glycerol backbone. PA is then transferred to the inner mitochondrial membrane to continue cardiolipin synthesis. Fourth, magnesium-dependent phosphatidate cytidylyltransferase catalyzes the conversion of PA into CDP-diacylglycerol. Fifth, CDP-diacylglycerol--glycerol-3-phosphate 3-phosphatidyltransferase synthesizes phosphatidylglycerophosphate (PGP). Sixth, phosphatidylglycerophosphatase and protein-tyrosine phosphatase dephosphorylates PGP to form phosphatidylglycerol (PG). Last, cardiolipin synthase catalyzes the synthesis of cardiolipin by transferring a phosphatidyl group from a second CDP-diacylglycerol to PG. It requires a divalent metal cation cofactor. Newly synthesized cardiolipins undergo remodeling, a process carried out by the enzyme tafazzin. A mutated tafazzin gene disrupts this post-synthetic remodeling and causes Barth syndrome (BTHS), an X-linked human disease (PMID: 16973164). BTHS patients seem to lack acyl specificity and consequently, many potential cardiolipin species can exist (PMID: 16226238).

## References
PMID 16678169, PMID 21173190, PMID 22409430, PMID 18238778, PMID 16460752, PMID 24549054, PMID 7772607, PMID 14702039, PMID 17974005